adipate biosynthesis in an organism or community that the file does not name
Subsystem of C_acetobutylicum (DriesClose/Validation-PaRMMoSaHN), a genome-scale metabolic model of an organism or community that the file does not name. It holds 44 reactions and 7 genes.

1. Succinate:CoA ligase (ADP-forming), EC 6.2.1.5
   ATP + CoA + Succinate <-> Phosphate + ADP + Succinyl-CoA  (cytosol)
   Genes: BCPNCO_19940 and BCPNCO_19945
   KEGG R00405; MetaNetX MNXR104635

2. Succinyl-CoA:acetyl-CoA C-acyltransferase, EC 2.3.1.9, 2.3.1.16
   CoA + 3-Oxoadipyl-CoA -> Acetyl-CoA + Succinyl-CoA  (cytosol)
   Genes: BCPNCO_14705 or BCPNCO_19510
   KEGG R00829; MetaNetX MNXR94967

3. (S)-3-Hydroxybutanoyl-CoA:NAD+ oxidoreductase, EC 1.1.1.35
   NAD + (S)-3-Hydroxybutyryl-CoA <-> H+ + NADH + Acetoacetyl-CoA  (cytosol)
   Genes: BCPNCO_13885
   KEGG R01975; MetaNetX MNXR100541

4. Itaconate:CoA ligase (ADP-forming), EC 6.2.1.5
   H+ + ATP + CoA + Itaconate <-> Phosphate + ADP + Itaconyl-CoA  (cytosol)
   Genes: BCPNCO_19940 and BCPNCO_19945
   KEGG R02404; MetaNetX MNXR100884

5. 3-Hydroxypropionyl-CoA hydro-lyase, EC 4.2.1.116
   3-Hydroxypropanoyl-CoA <-> H2O + Acrylyl-CoA  (cytosol)
   Genes: BCPNCO_13905
   KEGG R03045; MetaNetX MNXR100691

6. 3-Hydroxyisopentyl-CoA hydro-lyase, EC 4.2.1.17
   3-Hydroxyisovaleryl-CoA <-> H2O + H+ + Dimethylacryloyl-CoA  (cytosol)
   Genes: BCPNCO_13905
   KEGG R04137; MetaNetX MNXR97882

7. (S)-3-Hydroxydodecanoyl-CoA hydro-lyase, EC 4.2.1.74
   (S)-3-Hydroxydodecanoyl-CoA <-> H2O + (2E)-Dodecenoyl-CoA  (cytosol)
   Genes: BCPNCO_13905
   KEGG R04170; MetaNetX MNXR97890

8. (2S,3S)-3-Hydroxy-2-methylbutanoyl-CoA hydro-liase, EC 4.2.1.17
   2-methyl-3-hydroxy-butyryl-CoA <-> H2O + Tiglyl-CoA  (cytosol)
   Genes: BCPNCO_13905
   KEGG R04204; MetaNetX MNXR97894

9. Enoyl-CoA-hydratase-1, EC 4.2.1.17
   H2O + H+ + Tiglyl-CoA <-> 3-Hydroxy-2-methyl-butyryl-CoA  (cytosol)
   Genes: BCPNCO_13905

10. (S)-3-Hydroxyisobutyryl-CoA hydro-lyase, EC 4.2.1.17
   H2O + Methacrylyl-CoA <-> (S)-3-Hydroxyisobutyryl-CoA  (cytosol)
   Genes: BCPNCO_13905
   MetaNetX MNXR97885

11. (S)-3-Hydroxyhexadecanoyl-CoA:NAD+ oxidoreductase, EC 1.1.1.35
   NAD + (S)-3-Hydroxyhexadecanoyl-CoA <-> H+ + NADH + 3-Oxopalmitoyl-CoA  (cytosol)
   Genes: BCPNCO_13885
   KEGG R04737; MetaNetX MNXR100548

12. (S)-3-Hydroxyhexadecanoyl-CoA hydro-lyase, EC 4.2.1.74
   (S)-3-Hydroxyhexadecanoyl-CoA <-> H2O + (2E)-Hexadecenoyl-CoA  (cytosol)
   Genes: BCPNCO_13905
   KEGG R04738; MetaNetX MNXR97892

13. (S)-3-Hydroxydodecanoyl-CoA:NAD+ oxidoreductase, EC 1.1.1.35
   NAD + (S)-3-Hydroxydodecanoyl-CoA <-> H+ + NADH + 3-Oxododecanoyl-CoA  (cytosol)
   Genes: BCPNCO_13885
   KEGG R04741; MetaNetX MNXR100546

14. (S)-Hydroxydecanoyl-CoA:NAD+ oxidoreductase, EC 1.1.1.35
   NAD + (S)-Hydroxydecanoyl-CoA <-> H+ + NADH + 3-Oxodecanoyl-CoA  (cytosol)
   Genes: BCPNCO_13885
   KEGG R04743; MetaNetX MNXR100545

15. (S)-Hydroxydecanoyl-CoA hydro-lyase, EC 4.2.1.74
   (S)-Hydroxydecanoyl-CoA <-> H2O + (2E)-Decenoyl-CoA  (cytosol)
   Genes: BCPNCO_13905
   KEGG R04744; MetaNetX MNXR97889

16. (S)-Hydroxyoctanoyl-CoA:NAD+ oxidoreductase, EC 1.1.1.35
   NAD + (S)-Hydroxyoctanoyl-CoA <-> H+ + NADH + 3-Oxooctanoyl-CoA  (cytosol)
   Genes: BCPNCO_13885
   KEGG R04745; MetaNetX MNXR100544

17. (S)-Hydroxyoctanoyl-CoA hydro-lyase, EC 4.2.1.74
   (S)-Hydroxyoctanoyl-CoA <-> H2O + (2E)-Octenoyl-CoA  (cytosol)
   Genes: BCPNCO_13905
   KEGG R04746; MetaNetX MNXR97888

18. (S)-Hydroxyhexanoyl-CoA:NAD+ oxidoreductase, EC 1.1.1.35
   NAD + (S)-Hydroxyhexanoyl-CoA <-> H+ + NADH + 3-Oxohexanoyl-CoA  (cytosol)
   Genes: BCPNCO_13885
   KEGG R04748; MetaNetX MNXR100543

19. (S)-Hydroxyhexanoyl-CoA hydro-lyase, EC 4.2.1.74
   (S)-Hydroxyhexanoyl-CoA <-> H2O + (2E)-Hexenoyl-CoA  (cytosol)
   Genes: BCPNCO_13905
   KEGG R04749; MetaNetX MNXR97886

20. 3alpha,7alpha,24-trihydroxy-5beta-cholestanoyl-CoA:NAD+ oxidoreductase, EC 1.1.1.35
   NAD + 3alpha,7alpha,24-Trihydroxy-5beta-cholestanoyl-CoA <-> H+ + NADH + 3alpha,7alpha-Dihydroxy-5beta-24-oxocholestanoyl-CoA  (cytosol)
   Genes: BCPNCO_13885
   KEGG R04810; MetaNetX MNXR109134

21. 3alpha,7alpha,12alpha,24-tetrahydroxy-5beta-cholestanoyl-CoA:NAD+ oxidoreductase, EC 1.1.1.35
   NAD + 3alpha,7alpha,12alpha,24-Tetrahydroxy-5beta-cholestanoyl-CoA <-> H+ + NADH + 3alpha,7alpha,12alpha-Trihydroxy-5beta-24-oxocholestanoyl-CoA  (cytosol)
   Genes: BCPNCO_13885
   KEGG R04812; MetaNetX MNXR109136

22. 3alpha,7alpha,12alpha,24-tetrahydroxy-5beta-cholestanoyl-CoA:NAD+ oxidoreductase, EC 1.1.1.35
   NAD + (24R,25R)-3alpha,7alpha,12alpha,24-Tetrahydroxy-5beta-cholestan-26- oyl-CoA <-> H+ + NADH + 3alpha,7alpha,12alpha-Trihydroxy-5beta-24-oxocholestanoyl-CoA  (cytosol)
   Genes: BCPNCO_13885

23. (3S)-3-Hydroxyacyl-CoA:NAD+ oxidoreductase, EC 1.1.1.35
   NAD + (Hydroxymethylphenyl)succinyl-CoA <-> H+ + NADH + Benzoylsuccinyl-CoA  (cytosol)
   Genes: BCPNCO_13885
   KEGG R05575; MetaNetX MNXR109693

24. cis-2-Methyl-5-isopropylhexa-2,5-dienoyl-CoA hydro-lyase, EC 4.2.1.17
   H2O + cis-2-Methyl-5-isopropylhexa-2,5-dienoyl-CoA <-> 3-Hydroxy-2,6-dimethyl-5-methylene-heptanoyl-CoA  (cytosol)
   Genes: BCPNCO_13905
   KEGG R06411; MetaNetX MNXR110228

25. trans-2-Methyl-5-isopropylhexa-2,5-dienoyl-CoA hydro-lyase, EC 4.2.1.17
   H2O + trans-2-Methyl-5-isopropylhexa-2,5-dienoyl-CoA <-> 3-Hydroxy-2,6-dimethyl-5-methylene-heptanoyl-CoA  (cytosol)
   Genes: BCPNCO_13905
   KEGG R06412; MetaNetX MNXR110229

26. (S)-3-hydroxyacyl-CoA:NAD+ oxidoreductase, EC 1.1.1.35
   H+ + NADH + 3-Oxoadipyl-CoA -> NAD + (3S)-3-Hydroxyadipyl-CoA  (cytosol)
   Genes: BCPNCO_13885
   KEGG R06941; MetaNetX MNXR100555

27. (3S)-3-hydroxyacyl-CoA hydro-lyase, EC 4.2.1.17
   H2O + 5-Carboxy-2-pentenoyl-CoA <-> H+ + (3S)-3-Hydroxyadipyl-CoA  (cytosol)
   Genes: BCPNCO_13905
   MetaNetX MNXR110666

28. (3S)-3-Hydroxyacyl-CoA:NAD+ oxidoreductase, EC 1.1.1.35
   NAD + (S)-3-Hydroxyacyl-CoA <-> H+ + NADH + 3-Oxoacyl-CoA  (cytosol)
   Genes: BCPNCO_13885
   KEGG R01778; MetaNetX MNXR100551

29. (3S)-3-Hydroxyacyl-CoA hydro-lyase, EC 4.2.1.74
   (S)-3-Hydroxyacyl-CoA <-> H2O + trans-2-Enoyl-CoA  (cytosol)
   Genes: BCPNCO_13905
   KEGG R02685; MetaNetX MNXR107667

30. (3R)-3-Hydroxyacyl-CoA hydro-lyase, EC 4.2.1.17
   (R)-3-Hydroxyacyl-CoA <-> H2O + cis-2,3-Dehydroacyl-CoA  (cytosol)
   Genes: BCPNCO_13905
   KEGG R03224; MetaNetX MNXR108030

31. (S)-3-Hydroxytetradecanoyl-CoA:NAD+ oxidoreductase, EC 1.1.1.35
   H+ + NADH + 3-Oxotetradecanoyl-CoA -> NAD + (S)-3-Hydroxytetradecanoyl-CoA  (cytosol)
   Genes: BCPNCO_13885
   KEGG R04739; MetaNetX MNXR100547

32. (S)-3-Hydroxytetradecanoyl-CoA hydro-lyase, EC 4.2.1.74
   (S)-3-Hydroxytetradecanoyl-CoA <-> H2O + (2E)-Tetradecenoyl-CoA  (cytosol)
   Genes: BCPNCO_13905
   KEGG R04740; MetaNetX MNXR97891

33. rxn07679, EC 4.2.1.74
   3-Hydroxy-OPC8-CoA <-> H2O + trans-2-Enoyl-OPC8-CoA  (cytosol)
   Genes: BCPNCO_13905
   KEGG R07889; MetaNetX MNXR111472

34. rxn07680, EC 1.1.1.35
   NAD + 3-Hydroxy-OPC8-CoA <-> H+ + NADH + 3-Oxo-OPC8-CoA  (cytosol)
   Genes: BCPNCO_13885
   KEGG R07890; MetaNetX MNXR111473

35. rxn07683, EC 4.2.1.74
   3-Hydroxy-OPC6-CoA <-> H2O + trans-2-Enoyl-OPC6-CoA  (cytosol)
   Genes: BCPNCO_13905
   KEGG R07893; MetaNetX MNXR111476

36. rxn07684, EC 1.1.1.35
   NAD + 3-Hydroxy-OPC6-CoA <-> H+ + NADH + 3-Oxo-OPC6-CoA  (cytosol)
   Genes: BCPNCO_13885
   KEGG R07894; MetaNetX MNXR111477

37. rxn07687, EC 4.2.1.74
   3-Hydroxy-OPC4-CoA <-> H2O + trans-2-Enoyl-OPC4-CoA  (cytosol)
   Genes: BCPNCO_13905
   KEGG R07897; MetaNetX MNXR111480

38. rxn07688, EC 1.1.1.35
   NAD + 3-Hydroxy-OPC4-CoA <-> H+ + NADH + 3-Oxo-OPC4-CoA  (cytosol)
   Genes: BCPNCO_13885
   KEGG R07898; MetaNetX MNXR111481

39. 3-hydroxy-5-methylhex-4-enoyl-CoA hydro-lyase, EC 4.2.1.17
   H2O + (2E)-5-Methylhexa-2,4-dienoyl-CoA <-> 3-Hydroxy-5-methylhex-4-enoyl-CoA  (cytosol)
   Genes: BCPNCO_13905
   KEGG R08093; MetaNetX MNXR111672

40. 3-hydroxy-5-methylhex-4-enoyl-CoA:NAD+ oxidoreductase, EC 1.1.1.35
   NAD + 3-Hydroxy-5-methylhex-4-enoyl-CoA <-> H+ + NADH + 5-Methyl-3-oxo-4-hexenoyl-CoA  (cytosol)
   Genes: BCPNCO_13885
   KEGG R08094; MetaNetX MNXR111673

41. 3-hydroxyacyl-CoA dehydratase (3-hydroxyoctadecanoyl-CoA), EC 4.2.1.17
   (S)-3-Hydroxyoctadecanoyl-CoA <-> H2O + (2E)-Octadecenoyl-CoA  (cytosol)
   Genes: BCPNCO_13905

42. 3-hydroxyacyl-CoA dehydrogenase (3-oxooctadecanoyl-CoA), EC 1.1.1.35
   NAD + (S)-3-Hydroxyoctadecanoyl-CoA -> H+ + NADH + 3-Oxostearoyl-CoA  (cytosol)
   Genes: BCPNCO_13885

43. Enoyl-CoA hydratase, EC 4.2.1.17
   H2O + H+ + Methacrylyl-CoA <-> 3-Hydroxyisobutyryl-CoA  (cytosol)
   Genes: BCPNCO_13905

44. 3-Hydroxy-2-methylpropanoate:NAD+ oxidoreductase, EC 1.1.1.35
   NAD + (2R)-3-hydroxy-2-methylpropanoate <-> H+ + NADH + (2S)-2-methyl-3-oxopropanoate  (cytosol)
   Genes: BCPNCO_13885 or BCPNCO_17085

Genes: BCPNCO_19940, BCPNCO_19945, BCPNCO_14705, BCPNCO_19510, BCPNCO_13885, BCPNCO_13905, BCPNCO_17085